2,4-dinitrotoluene degradation in Phenylobacterium zucineum
Subsystem of Phenylobacterium-zucineum (paromita98/RECONSTRUCTION-OF-GENOME-SCALE-METABOLIC-MODEL), a genome-scale metabolic model of Phenylobacterium zucineum. It holds 3 reactions and 5 genes.

reaction | equation | compartment | EC | gene rule | PMID
2-Methyl-3-oxopropanoate:NAD+ oxidoreductase (CoA-propanoylating) | NAD + CoA + 3-Oxo-2-methylpropanoate -> CO2 + NADH + Propionyl-CoA | cytosol | 1.2.1.27 | NC_011144_1_202662_204116 or NC_011144_1_2230148_2228694 or NC_011144_1_2827536_2826124 or NC_011144_1_3263137_3261725 or NC_011144_1_3468647_3470119 | -
3-Oxopropanoate:NAD+ oxidoreductase (decarboxylating, CoA-acetylating) | H2O + NAD + CoA + 3-Oxo-2-methylpropanoate -> H+ + NADH + H2CO3 + Propionyl-CoA | cytosol | 1.2.1.27 | NC_011144_1_202662_204116 or NC_011144_1_2230148_2228694 or NC_011144_1_2827536_2826124 or NC_011144_1_3263137_3261725 or NC_011144_1_3468647_3470119 | -
(S)-Methylmalonate semialdehyde:NAD+ oxidoreductase (CoA-propanoylating) | NAD + CoA + (2S)-2-methyl-3-oxopropanoate -> CO2 + NADH + Propionyl-CoA | cytosol | 1.2.1.27 | NC_011144_1_202662_204116 or NC_011144_1_2230148_2228694 or NC_011144_1_2827536_2826124 or NC_011144_1_3263137_3261725 or NC_011144_1_3468647_3470119 | -